One subsystem of Path2Models BMID000000142590, a genome-scale metabolic model of Corynebacterium pseudotuberculosis 31: 2 reactions and 2 genes.
The model assigns no subsystems; reactions are grouped by the KEGG pathway of their KEGG reaction, so a group may be only a fragment of its pathway. Arrows are two-way because the pipeline did not curate directions.

- H2O + crotonoyl-CoA(4-) ⇌ (S)-3-hydroxybutanoyl-CoA(4-) in the intracellular. (S)-3-Hydroxybutanoyl-CoA hydro-lyase (EC 4.2.1.-, 4.2.1.116, 4.2.1.17, 4.2.1.55), encoded by Cp31_0617.
- dihydrolipoylprotein + glutaryl-CoA(5-) ⇌ CoA + [Dihydrolipoyllysine-residue succinyltransferase] S-glutaryldihydrolipoyllysine in the intracellular. Glutaryl-CoA:dihydrolipoamide S-succinyltransferase (EC 2.3.1.61), encoded by Cp31_1457.

Subsystem: Lysine degradation